KBase model GCF_000224105.1: Valine, leucine and isoleucine degradation
Organism: Mycoplasma putrefaciens KS1
4 reactions.
The model file names no subsystems; reactions are grouped by the subsystem or pathway that their identifiers have in BiGG, VMH, KEGG or MetaCyc, so a group may be only a fragment of its pathway.

1. L-Valine:NAD+ oxidoreductase(deaminating) (rxn01045_c0), EC 1.4.1.-, 1.4.1.23, 1.4.1.9
   NADH + NH3 + H+ + 3-Methyl-2-oxobutanoate → H2O + NAD + L-Valine  (cytosol)
   KEGG R01434

2. L-leucine:NAD+ oxidoreductase(deaminating) (rxn00804_c0), EC 1.4.1.9
   NADH + NH3 + H+ + 4MOP → H2O + NAD + L-Leucine  (cytosol)
   KEGG R01088

3. (S)-3-Hydroxy-3-methylglutaryl-CoA hydro-lyase (trans-3-methylglutaconyl-CoA-forming) (rxn01504_c0), EC 4.2.1.18
   HMG-CoA → H2O + 3-Methylglutaconyl-CoA  (cytosol)
   KEGG R02085

4. 3-Methylcrotonoyl-CoA:carbon-dioxide ligase (ADP-forming) (rxn02889_c0), EC 6.4.1.4
   ADP + Phosphate + H+ + 3-Methylglutaconyl-CoA → ATP + H2CO3 + Dimethylacryloyl-CoA  (cytosol)
   KEGG R04138